Reactions with no subsystem in Intestinibacter nov ERR2221096
Subsystem of AGORA2 Intestinibacter nov ERR2221096, a genome-scale metabolic model of Intestinibacter nov ERR2221096, version 2.01. It holds 1 reaction.

reaction | equation | compartment | EC | gene rule | PMID
bio1 | 0.0030965 10-Formyltetrahydrofolate + 0.0030965 2-Demethylmenaquinone 8 + 0.0030965 5-Methyltetrahydrofolate + 0.0030965 acyl carrier protein + 0.025011 Peptidoglycan polymer (n subunits) + 0.0030965 Adenosylcobalamin + 0.42793 L-alanine + 0.0030965 S-Adenosyl-L-methionine + 0.2467 L-arginine + 0.20083 L-asparagine + 0.20083 L-aspartate + 40.1102 ATP + 0.0030965 calcium(2+) + 0.0030965 Chloride + 0.010648 cardiolipin (tetraoctadecanoyl, n-C18:0) + 0.010648 cardiolipin (14-methyl-hexadecanoyl, anteiso-C17) + 0.010648 cardiolipin (15-methyl-hexadecanoyl, iso-C17) + 0.0030965 CoA + 0.0030965 Co2+ + 0.084104 CTP + 0.0030965 Cu2+ + 0.076147 L-cysteine + 0.023016 dATP + 0.0090329 dCTP + 0.0090329 dGTP + DNA replication + 0.023016 dTTP + 0.0030965 FAD + 0.0030965 Fe2+ + 0.0030965 Fe3+ + 0.21909 L-glutamine + 0.21909 L-glutamate + 0.50987 Glycine + 0.001806 glycerol teichoic acid (n=45), linked, unsubstituted + 0.001806 glycerol teichoic acid (n=45), linked, D-ala substituted + 0.001806 glycerol teichoic acid (n=45), linked, glucose substituted + 0.0030965 Reduced glutathione + 0.13541 GTP + 35.5403 H2O + 0.079264 L-histidine + 0.2418 L-isoleucine + 0.0030965 potassium + 0.37539 L-leucine + 0.28544 L-lysine + 0.1278 L-methionine + 0.0030965 magnesium + 0.0030965 Mn2+ + 0.0030965 Menaquinone 8 + 0.0030965 NAD+ + 0.0030965 NADP+ + 0.010648 phosphatidylethanolamine (dioctadecanoyl, n-C18:0) + 0.010648 Phosphatidylethanolamine (14-methyl-hexadecanoyl, anteiso-C17) + 0.010648 Phosphatidylethanolamine (15-methyl-hexadecanoyl, iso-C17) + 0.010648 Phosphatidylglycerol (dioctadecanoyl, n-C18:0) + 0.010648 Phosphatidylglycerol (14-methyl-hexadecanoyl, anteiso-C17) + 0.010648 Phosphatidylglycerol (15-methyl-hexadecanoyl, iso-C17) + 0.15452 L-phenylalanine + 0.0030965 Protoheme + 0.18435 L-proline + Protein biosynthesis + 0.0030965 Putrescine + 0.0030965 Pyridoxal 5-phosphate + 0.0030965 Ubiquinone-8 + 0.0030965 Riboflavin + RNA transcription + 0.17946 L-serine + 0.0030965 Siroheme + 0.0030965 sulfate + 0.0030965 Spermidine + 0.001885 minor teichoic acid (acetylgalactosamine glucose phosphate, n=30) + 0.001806 teichuronic acid (GlcA + GalNac, 45 repeating unit) + 0.0030965 5,6,7,8-Tetrahydrofolate + 0.0030965 Thiamine diphosphate + 0.21107 L-threonine + 0.047202 L-tryptophan + 0.12068 L-tyrosine + 0.025011 Undecaprenyl diphosphate + 0.001806 UDP-D-glucuronate + 0.090832 UTP + 0.35223 L-valine + 0.0030965 Zinc => 0.025011 Peptidoglycan polymer (n-1 subunits) + 40 ADP + 0.0030965 apoprotein + Produced biomass + 0.0030965 Cobinamide + 0.0030965 5,6-Dimethylbenzimidazole + 40 H+ + 39.9969 phosphate + 0.48462 Diphosphate | cytoplasm | - | - | -